Pathway: Phosphotransferase system (PTS) - Xanthomonas oryzae pv. oryzae PXO86
KEGG pathway xoy02060
Organism: Xanthomonas oryzae pv. oryzae PXO86 (Prokaryotes > Bacteria > other Gammaproteobacteria > Xanthomonas)
The steps and any description are KEGG's general ones. This genome's genes are matched to them by orthology.
Class: Environmental Information Processing > Membrane transport

Interactions and regulation (reference wiring, genes placed by orthology):
- Key: -> activation, -| inhibition, => induced expression, =| repressed expression, --- binding, -+- dissociation, ..> indirect effect, -/- lost interaction, ... state change.
- AZ54_18095 [ptsI] -> AZ54_18090 [ptsH] (phosphorylation)
- AZ54_18090 [ptsH] -> AZ54_18085 [manXa] (phosphorylation)
- AZ54_18085 [manXa] is linked to D-Mannose 6-phosphate (relation type not given)
- AZ54_18095 [ptsI] -> AZ54_10055 [fruB]/AZ54_18090 [ptsH] (phosphorylation)
- AZ54_10055 [fruB]/AZ54_18090 [ptsH] -> AZ54_10045 [fruA] (phosphorylation)
- D-Mannose is linked to AZ54_18085 [manXa] (relation type not given)
- AZ54_10050 [fruK] is linked to beta-D-Fructose 1,6-bisphosphate (relation type not given)
- Nitrogen is linked to AZ54_18065 [ptsN] (relation type not given)

Genes:
- AZ54_18095: phosphoenolpyruvate-protein phosphotransferase [K08483; EC 2.7.3.9]
- AZ54_18090: phosphocarrier protein HPr [K02784]
- AZ54_18085: PTS system sugar transporter subunit IIA [K02793; EC 2.7.1.191]
- AZ54_10055: PTS fructose transporter subunit IIA [K23993; EC 2.7.3.9, 2.7.1.202]
- AZ54_10045: PTS fructose transporter subunit IIBC [K02770; EC 2.7.1.202]
- AZ54_10050: 1-phosphofructokinase [K00882; EC 2.7.1.56]
- AZ54_18065: PTS fructose transporter subunit IIA [K02806; EC 2.7.1.-]
